A KEGG organism pathway
Organism: Paraburkholderia dioscoreae (Prokaryotes > Bacteria > Betaproteobacteria > Paraburkholderia) (part 4 of 10)
Genes are placed on KEGG's reference pathway by orthology. The organism may not use every step.

[Reaction sequence 44]
1. L-Arginine <=> N2-Succinyl-L-arginine. Succinyl-CoA + L-Arginine <=> CoA + N2-Succinyl-L-arginine (R00832, EC 2.3.1.109). Catalysed by arginine N-succinyltransferase: astA (PDMSB3_1569), astA (PDMSB3_1570).
2. N2-Succinyl-L-arginine <=> N2-Succinyl-L-ornithine. N2-Succinyl-L-arginine + 2 H2O <=> N2-Succinyl-L-ornithine + CO2 + 2 Ammonia (R04189, EC 3.5.3.23). Catalysed by succinylarginine dihydrolase: astB (PDMSB3_1572).
3. N2-Succinyl-L-ornithine <=> N-Succinyl-L-glutamate 5-semialdehyde. N2-Succinyl-L-ornithine + 2-Oxoglutarate <=> N-Succinyl-L-glutamate 5-semialdehyde + L-Glutamate (R04217, EC 2.6.1.81). Catalysed by succinylornithine aminotransferase: astC (PDMSB3_1568).
4. N-Succinyl-L-glutamate 5-semialdehyde <=> N-Succinyl-L-glutamate. N-Succinyl-L-glutamate 5-semialdehyde + NAD+ + H2O <=> N-Succinyl-L-glutamate + NADH + H+ (R05049, EC 1.2.1.71). Catalysed by succinylglutamic semialdehyde dehydrogenase: astD (PDMSB3_1571).
5. N-Succinyl-L-glutamate <=> L-Glutamate. N-Succinyl-L-glutamate + H2O <=> L-Glutamate + Succinate (R00411, EC 3.5.1.96). Catalysed by succinylglutamate desuccinylase: astE (PDMSB3_1573).

[Reaction sequence 45]
1. GTP <=> (8S)-3',8-Cyclo-7,8-dihydroguanosine 5'-triphosphate. GTP + S-Adenosyl-L-methionine + Reduced acceptor <=> (8S)-3',8-Cyclo-7,8-dihydroguanosine 5'-triphosphate + 5'-Deoxyadenosine + L-Methionine + Acceptor (R09394, EC 4.1.99.22). Catalysed by GTP 3',8-cyclase: moaA (PDMSB3_0041.2), moaA (PDMSB3_3229).
2. (8S)-3',8-Cyclo-7,8-dihydroguanosine 5'-triphosphate <=> Precursor Z. (8S)-3',8-Cyclo-7,8-dihydroguanosine 5'-triphosphate + H2O <=> Precursor Z + Diphosphate (R11372, EC 4.6.1.17). Catalysed by cyclic pyranopterin monophosphate synthase: moaC (PDMSB3_3693).
3. Precursor Z <=> Molybdopterin. Precursor Z + 2 Thiocarboxy-[sulfur-carrier protein] <=> Molybdopterin + 2 Sulfur-carrier protein (R09395, EC 2.8.1.12). Catalysed by molybdopterin synthase catalytic subunit: moaE (PDMSB3_1915).
4. Molybdopterin <=> Adenylated molybdopterin. ATP + Molybdopterin <=> Diphosphate + Adenylated molybdopterin (R09726, EC 2.7.7.75). Catalysed by molybdopterin adenylyltransferase: mogA (PDMSB3_3269).
5. Adenylated molybdopterin <=> Molybdoenzyme molybdenum cofactor. Adenylated molybdopterin + Molybdate <=> Molybdoenzyme molybdenum cofactor + AMP + H2O (R09735, EC 2.10.1.1). Catalysed by molybdopterin molybdotransferase: PDMSB3_1913, moeA (PDMSB3_3231).

[Reaction sequence 46]
1. IMP <=> N6-(1,2-Dicarboxyethyl)-AMP. GTP + IMP + L-Aspartate <=> GDP + Orthophosphate + N6-(1,2-Dicarboxyethyl)-AMP (R01135, EC 6.3.4.4). Catalysed by adenylosuccinate synthase: purA (PDMSB3_2814).
2. N6-(1,2-Dicarboxyethyl)-AMP <=> AMP. N6-(1,2-Dicarboxyethyl)-AMP <=> Fumarate + AMP (R01083, EC 4.3.2.2). Catalysed by adenylosuccinate lyase: purB.
3. AMP <=> ADP. ATP + AMP <=> 2 ADP (R00127, EC 2.7.4.3). Catalysed by adenylate kinase: adk (PDMSB3_3603).
4. ADP <=> ATP. ATP + NDP <=> ADP + Nucleoside triphosphate (R00331, EC 2.7.4.6). Catalysed by nucleoside-diphosphate kinase: ndk.

[Reaction sequence 47]
1. D-Ribulose 5-phosphate <=> D-Arabinose 5-phosphate. D-Arabinose 5-phosphate <=> D-Ribulose 5-phosphate (R01530, EC 5.3.1.13). Catalysed by arabinose-5-phosphate isomerase: kdsD (PDMSB3_0427).
2. D-Arabinose 5-phosphate <=> 3-Deoxy-D-manno-octulosonate 8-phosphate. 3-Deoxy-D-manno-octulosonate 8-phosphate + Orthophosphate <=> Phosphoenolpyruvate + D-Arabinose 5-phosphate + H2O (R03254, EC 2.5.1.55). Catalysed by 2-dehydro-3-deoxyphosphooctonate aldolase (KDO 8-P synthase): kdsA (PDMSB3_2846).
3. 3-Deoxy-D-manno-octulosonate 8-phosphate <=> 3-Deoxy-D-manno-octulosonate. 3-Deoxy-D-manno-octulosonate 8-phosphate + H2O <=> 3-Deoxy-D-manno-octulosonate + Orthophosphate (R03350, EC 3.1.3.45). Catalysed by 3-deoxy-D-manno-octulosonate 8-phosphate phosphatase (KDO 8-P phosphatase): kdsC (PDMSB3_0426).
4. 3-Deoxy-D-manno-octulosonate <=> CMP-3-deoxy-D-manno-octulosonate. CTP + 3-Deoxy-D-manno-octulosonate <=> Diphosphate + CMP-3-deoxy-D-manno-octulosonate (R03351, EC 2.7.7.38). Catalysed by 3-deoxy-manno-octulosonate cytidylyltransferase (CMP-KDO synthetase): kdsB (PDMSB3_3602).

[Reaction sequence 48]
1. beta-D-Glucose 6-phosphate <=> D-Glucono-1,5-lactone 6-phosphate. Reaction R02736 (zwf), as in step 1 of reaction sequence 7.
2. D-Glucono-1,5-lactone 6-phosphate <=> 6-Phospho-D-gluconate. Reaction R02035 (PDMSB3_0924, PDMSB3_1220), as in step 2 of reaction sequence 7.
3. 6-Phospho-D-gluconate <=> 2-Dehydro-3-deoxy-6-phospho-D-gluconate. 6-Phospho-D-gluconate <=> 2-Dehydro-3-deoxy-6-phospho-D-gluconate + H2O (R02036, EC 4.2.1.12). Catalysed by phosphogluconate dehydratase: edd (PDMSB3_3782).
4. 2-Dehydro-3-deoxy-6-phospho-D-gluconate <=> D-Glyceraldehyde 3-phosphate + Pyruvate (R05605, EC 4.1.2.14). Catalysed by 2-dehydro-3-deoxyphosphogluconate aldolase / (4S)-4-hydroxy-2-oxoglutarate aldolase: eda (PDMSB3_3781).

[Reaction sequence 49]
1. Sulfate <=> Adenylyl sulfate. ATP + Sulfate <=> Diphosphate + Adenylyl sulfate (R00529, EC 2.7.7.4). Catalysed by sulfate adenylyltransferase subunit 1: cysN (PDMSB3_0853); sulfate adenylyltransferase subunit 2: cysD (PDMSB3_0852).
2. Adenylyl sulfate <=> 3'-Phosphoadenylyl sulfate. ATP + Adenylyl sulfate <=> ADP + 3'-Phosphoadenylyl sulfate (R00509, EC 2.7.1.25). Catalysed by adenylylsulfate kinase: cysC (PDMSB3_1863).
3. 3'-Phosphoadenylyl sulfate <=> Sulfite. Thioredoxin + 3'-Phosphoadenylyl sulfate <=> Thioredoxin disulfide + Sulfite + Adenosine 3',5'-bisphosphate (R02021, EC 1.8.4.8). Catalysed by phosphoadenosine phosphosulfate reductase: cysH (PDMSB3_0851).
4. Sulfite <=> Hydrogen sulfide. Hydrogen sulfide + 3 NADP+ + 3 H2O <=> Sulfite + 3 NADPH + 3 H+ (R00858, EC 1.8.1.2). Catalysed by sulfite reductase (NADPH) flavoprotein alpha-component: PDMSB3_2113; sulfite reductase (NADPH) hemoprotein beta-component: PDMSB3_0849, PDMSB3_2234.1.

[Reaction sequence 50]
1. alpha-D-Glucose <=> alpha-D-Glucose 6-phosphate. Reaction R01786 (glk), as in step 1 of reaction sequence 9. Alternatively: Reaction R02189 (PDMSB3_3244.1), as in step 1 of reaction sequence 9.
2. alpha-D-Glucose 6-phosphate <=> D-Glucose 1-phosphate. D-Glucose 1-phosphate <=> alpha-D-Glucose 6-phosphate (R00959, EC 5.4.2.2). Catalysed by phosphoglucomutase: pgm (PDMSB3_1590.1); phosphomannomutase / phosphoglucomutase: pgm (PDMSB3_0811).
3. D-Glucose 1-phosphate <=> UDP-glucose. UTP + D-Glucose 1-phosphate <=> Diphosphate + UDP-glucose (R00289, EC 2.7.7.9). Catalysed by UTP--glucose-1-phosphate uridylyltransferase: galU (PDMSB3_1343.1), galU (PDMSB3_2101), galU (PDMSB3_3097).

[Reaction sequence 51]
1. Glycine + Lipoylprotein <=> [Protein]-S8-aminomethyldihydrolipoyllysine + CO2 (R03425, EC 1.4.4.2). Catalysed by glycine cleavage system P protein (glycine dehydrogenase): gcvP (PDMSB3_4281); glycine cleavage system P protein (glycine dehydrogenase) subunit 1: PDMSB3_3317.1; glycine cleavage system P protein (glycine dehydrogenase) subunit 2: gcvPB (PDMSB3_3318.1).
2. [Protein]-S8-aminomethyldihydrolipoyllysine + Tetrahydrofolate <=> Dihydrolipoylprotein + 5,10-Methylenetetrahydrofolate + Ammonia (R04125, EC 2.1.2.10). Catalysed by glycine cleavage system T protein (aminomethyltransferase): gcvT (PDMSB3_4279).
3. Dihydrolipoylprotein <=> Lipoylprotein. Dihydrolipoylprotein + NAD+ <=> Lipoylprotein + NADH + H+ (R03815, EC 1.8.1.4). Catalysed by dihydrolipoyl dehydrogenase: odhL, lpd, PDMSB3_2876.
4. From the substrate of step 2: Glycine + Tetrahydrofolate <=> Ammonia + 5,10-Methylenetetrahydrofolate. Glycine + Tetrahydrofolate + NAD+ <=> 5,10-Methylenetetrahydrofolate + Ammonia + CO2 + NADH + H+ (R01221, EC 1.4.1.27). Catalysed by glycine cleavage system P protein (glycine dehydrogenase): gcvP; glycine cleavage system P protein (glycine dehydrogenase) subunit 1: PDMSB3_3317.1; glycine cleavage system P protein (glycine dehydrogenase) subunit 2: gcvPB; dihydrolipoyl dehydrogenase: odhL, lpd, PDMSB3_2876; glycine cleavage system T protein (aminomethyltransferase): gcvT; glycine cleavage system H protein: gcvH (PDMSB3_4280).

[Reaction sequence 52]
1. Catechol <=> cis,cis-Muconate. Catechol + Oxygen <=> cis,cis-Muconate (R00817, EC 1.13.11.1). Catalysed by catechol 1,2-dioxygenase: catA (PDMSB3_2232).
2. cis,cis-Muconate <=> (S)-5-Oxo-2,5-dihydrofuran-2-acetate (R06989, EC 5.5.1.1). Catalysed by muconate cycloisomerase: catB (PDMSB3_2233).
3. (S)-5-Oxo-2,5-dihydrofuran-2-acetate <=> 2-Oxo-2,3-dihydrofuran-5-acetate (R06990, EC 5.3.3.4). Catalysed by muconolactone D-isomerase: catC (PDMSB3_2231).
4. 2-Oxo-2,3-dihydrofuran-5-acetate <=> 3-Oxoadipate. 2-Oxo-2,3-dihydrofuran-5-acetate + H2O <=> 3-Oxoadipate (R02991, EC 3.1.1.24). Catalysed by 3-oxoadipate enol-lactonase: PDMSB3_0299, catD (PDMSB3_2730.1), PDMSB3_2797.1.

[Reaction sequence 53]
1. 3-Methyl-2-oxobutanoic acid + Acetyl-CoA <=> alpha-Isopropylmalate. alpha-Isopropylmalate + CoA <=> Acetyl-CoA + 3-Methyl-2-oxobutanoic acid + H2O (R01213, EC 2.3.3.13). Catalysed by 2-isopropylmalate synthase: leuA (PDMSB3_1307), leuA (PDMSB3_2998).
2. alpha-Isopropylmalate => (2R,3S)-3-Isopropylmalate. alpha-Isopropylmalate <=> 2-Isopropylmaleate + H2O (R03968, EC 4.2.1.33). Catalysed by 3-isopropylmalate/(R)-2-methylmalate dehydratase large subunit: leuC (PDMSB3_0163.1), leuC (PDMSB3_2962.1); 3-isopropylmalate/(R)-2-methylmalate dehydratase small subunit: leuD (PDMSB3_0165.1), leuD (PDMSB3_2961.1). Then: (2R,3S)-3-Isopropylmalate <=> 2-Isopropylmaleate + H2O (R04001, EC 4.2.1.33). Catalysed by 3-isopropylmalate/(R)-2-methylmalate dehydratase large subunit: leuC; 3-isopropylmalate/(R)-2-methylmalate dehydratase small subunit: leuD.
3. (2R,3S)-3-Isopropylmalate <=> 4-Methyl-2-oxopentanoate. (2R,3S)-3-Isopropylmalate + NAD+ <=> (2S)-2-Isopropyl-3-oxosuccinate + NADH + H+ (R04426, EC 1.1.1.85). Catalysed by 3-isopropylmalate dehydrogenase: leuB (PDMSB3_0166.1). Then: 4-Methyl-2-oxopentanoate + CO2 <=> (2S)-2-Isopropyl-3-oxosuccinate (R01652). Non-enzymatic.

[Reaction sequence 54 (genes listed for only part of it)]
1. Acetyl-CoA <=> Malonyl-CoA. ATP + Acetyl-CoA + HCO3- <=> ADP + Orthophosphate + Malonyl-CoA (R00742, EC 6.4.1.2). Catalysed by acetyl-CoA carboxylase, biotin carboxylase subunit: accC (PDMSB3_3845); acetyl-CoA carboxylase carboxyl transferase subunit alpha: accA (PDMSB3_2656); acetyl-CoA carboxylase carboxyl transferase subunit beta: accD (PDMSB3_0174.1); acetyl-CoA carboxylase biotin carboxyl carrier protein: accB (PDMSB3_3844).
2. Malonyl-CoA <=> Malonyl-[acyl-carrier protein]. Malonyl-CoA + Acyl-carrier protein <=> CoA + Malonyl-[acyl-carrier protein] (R01626, EC 2.3.1.39). Catalysed by [acyl-carrier-protein] S-malonyltransferase: fabD (PDMSB3_3217).
3. From the substrate of step 1: Acetyl-CoA <=> Acetyl-[acyl-carrier protein]. Reaction R01624. No gene is listed for this step.
4. Acetyl-[acyl-carrier protein] + Malonyl-[acyl-carrier protein] <=> Acetoacetyl-[acp]. Reaction R04355 (fabB, PDMSB3_3355, fabF, PDMSB3_3352), as in step 1 of reaction sequence 1.
* Alternative to steps 3-4: Acetyl-CoA + Malonyl-[acyl-carrier protein] <=> Acetoacetyl-[acp]. Acetyl-CoA + Malonyl-[acyl-carrier protein] <=> Acetoacetyl-[acp] + CoA + CO2 (R10707, EC 2.3.1.180). Catalysed by 3-oxoacyl-[acyl-carrier-protein] synthase III: fabH (PDMSB3_3218).

[Reaction sequence 55]
1. D-Glucose 1-phosphate <=> dTDP-glucose. dTTP + D-Glucose 1-phosphate <=> Diphosphate + dTDP-glucose (R02328, EC 2.7.7.24). Catalysed by glucose-1-phosphate thymidylyltransferase: rmlA (PDMSB3_0754), rmlA (PDMSB3_0786).
2. dTDP-glucose <=> dTDP-4-oxo-6-deoxy-D-glucose. dTDP-glucose <=> dTDP-4-oxo-6-deoxy-D-glucose + H2O (R06513, EC 4.2.1.46). Catalysed by dTDP-glucose 4,6-dehydratase: rmlB (PDMSB3_0753), rmlB (PDMSB3_0785).
3. dTDP-4-oxo-6-deoxy-D-glucose <=> dTDP-4-dehydro-beta-L-rhamnose (R06514, EC 5.1.3.13). Catalysed by dTDP-4-dehydrorhamnose 3,5-epimerase: rmlC (PDMSB3_0755), rmlC (PDMSB3_1345.1), rmlC (PDMSB3_1498).
4. dTDP-4-dehydro-beta-L-rhamnose <=> dTDP-L-rhamnose. dTDP-L-rhamnose + NADP+ <=> dTDP-4-dehydro-beta-L-rhamnose + NADPH + H+ (R02777, EC 1.1.1.133). Catalysed by dTDP-4-dehydrorhamnose reductase: rmlD (PDMSB3_0756), PDMSB3_1378.

[Reaction sequence 56]
1. Octanoyl-[acp] <=> [Lipoyl-carrier protein E2]-N6-octanoyl-L-lysine. Octanoyl-[acp] + Lipoyl-carrier protein E2 <=> [Lipoyl-carrier protein E2]-N6-octanoyl-L-lysine + Acyl-carrier protein (R12427, EC 2.3.1.181). Catalysed by lipoyl(octanoyl) transferase: lipB (PDMSB3_0327).
2. [Lipoyl-carrier protein E2]-N6-octanoyl-L-lysine <=> Enzyme N6-(dihydrolipoyl)lysine. [Lipoyl-carrier protein E2]-N6-octanoyl-L-lysine + [Fe-S] cluster scaffold protein carrying a [4Fe-4S]2+ cluster + 2 S-Adenosyl-L-methionine + 2 Reduced [2Fe-2S] ferredoxin + 8 H+ <=> Enzyme N6-(dihydrolipoyl)lysine + [Fe-S] cluster scaffold protein + 2 Hydrogen sulfide + 4 Fe2+ + 2 L-Methionine + 2 5'-Deoxyadenosine + 2 Oxidized [2Fe-2S] ferredoxin (R12423, EC 2.8.1.8). Catalysed by lipoyl synthase: lipA (PDMSB3_0328), lipA (PDMSB3_3135.1).
3. From the substrate of step 1: Octanoyl-[acp] <=> [Glycine cleavage system H]-N6-octanoyl-L-lysine. Octanoyl-[acp] + Glycine cleavage system H <=> [Glycine cleavage system H]-N6-octanoyl-L-lysine + Acyl-carrier protein (R12428, EC 2.3.1.181). Catalysed by lipoyl(octanoyl) transferase: lipB.
4. [Glycine cleavage system H]-N6-octanoyl-L-lysine <=> Dihydrolipoylprotein. [Glycine cleavage system H]-N6-octanoyl-L-lysine + [Fe-S] cluster scaffold protein carrying a [4Fe-4S]2+ cluster + 2 S-Adenosyl-L-methionine + 2 Reduced [2Fe-2S] ferredoxin + 8 H+ <=> Dihydrolipoylprotein + [Fe-S] cluster scaffold protein + 2 Hydrogen sulfide + 4 Fe2+ + 2 L-Methionine + 2 5'-Deoxyadenosine + 2 Oxidized [2Fe-2S] ferredoxin (R12424, EC 2.8.1.8). Catalysed by lipoyl synthase: lipA.

[Reaction sequence 57]
1. Hydroxyproline <=> cis-4-Hydroxy-D-proline (R03296, EC 5.1.1.8). Catalysed by 4-hydroxyproline epimerase: PDMSB3_1683.1, PDMSB3_2311.1.
2. cis-4-Hydroxy-D-proline <=> 1-Pyrroline-4-hydroxy-2-carboxylate. cis-4-Hydroxy-D-proline + Acceptor <=> 1-Pyrroline-4-hydroxy-2-carboxylate + Reduced acceptor (R11428, EC 1.5.99.-). Catalysed by D-hydroxyproline dehydrogenase subunit beta: PDMSB3_2310.1; D-hydroxyproline dehydrogenase subunit alpha: PDMSB3_2308.1; D-hydroxyproline dehydrogenase subunit gamma: PDMSB3_2309.1.
3. 1-Pyrroline-4-hydroxy-2-carboxylate <=> 2,5-Dioxopentanoate. 1-Pyrroline-4-hydroxy-2-carboxylate + H2O <=> 2,5-Dioxopentanoate + Ammonia (R02280, EC 3.5.4.22). Catalysed by 1-pyrroline-4-hydroxy-2-carboxylate deaminase: PDMSB3_1685.1, PDMSB3_2312.1.
4. 2,5-Dioxopentanoate <=> 2-Oxoglutarate. 2,5-Dioxopentanoate + NADP+ + H2O <=> 2-Oxoglutarate + NADPH + H+ (R00264, EC 1.2.1.26, 1.2.1.3). Catalysed by aldehyde dehydrogenase (NAD+): ald (PDMSB3_0340.1), dhaS (PDMSB3_0839.1), PDMSB3_0963.1, puuC (PDMSB3_0992), PDMSB3_1704.1, betB (PDMSB3_2125.1), ald (PDMSB3_2179.1), ald (PDMSB3_2411), PDMSB3_3018.1; 2,5-dioxopentanoate dehydrogenase: PDMSB3_1255.1.

[Reaction sequence 58]
1. GMP <=> Guanosine. GMP + H2O <=> Guanosine + Orthophosphate (R01227, EC 3.1.3.5). Catalysed by 5'-nucleotidase: PDMSB3_0480; 5'/3'-nucleotidase: surE.
2. Guanosine <=> Guanine. Guanosine + Orthophosphate <=> Guanine + alpha-D-Ribose 1-phosphate (R02147, EC 2.4.2.1). Catalysed by purine-nucleoside/S-methyl-5'-thioadenosine phosphorylase / adenosine deaminase: yfiH.
3. Guanine <=> Xanthine. Guanine + H2O <=> Xanthine + Ammonia (R01676, EC 3.5.4.3). Catalysed by guanine deaminase: guaD (PDMSB3_3345).
4. Xanthine <=> Urate. Reaction R02103 (PDMSB3_0872.1, PDMSB3_1791.1, yagS, PDMSB3_0667, PDMSB3_3341, PDMSB3_0668, PDMSB3_3342, yagT, PDMSB3_1793.1), as in step 1 of reaction sequence 30.

[Reaction sequence 59]
1. 1,6-Anhydro-N-acetyl-beta-muramate <=> N-Acetylmuramic acid 6-phosphate. ATP + 1,6-Anhydro-N-acetyl-beta-muramate + H2O <=> ADP + N-Acetylmuramic acid 6-phosphate (R12755, EC 2.7.1.170). Catalysed by anhydro-N-acetylmuramic acid kinase: anmK (PDMSB3_3760).
2. N-Acetylmuramic acid 6-phosphate <=> N-Acetylmuramate. N-Acetylmuramic acid 6-phosphate + H2O <=> N-Acetylmuramate + Orthophosphate (R11785, EC 3.1.3.105). Catalysed by N-acetyl-D-muramate 6-phosphate phosphatase: mupP (PDMSB3_3317).
3. N-Acetylmuramate <=> N-Acetylmuramic acid alpha-1-phosphate. N-Acetylmuramate + ATP <=> N-Acetylmuramic acid alpha-1-phosphate + ADP (R11024, EC 2.7.1.221). Catalysed by N-acetylmuramate 1-kinase: amgK (PDMSB3_0512).
4. N-Acetylmuramic acid alpha-1-phosphate <=> UDP-N-acetylmuramate. N-Acetylmuramic acid alpha-1-phosphate + UTP <=> UDP-N-acetylmuramate + Diphosphate (R11025, EC 2.7.7.99). Catalysed by N-acetyl-alpha-D-muramate 1-phosphate uridylyltransferase: murU (PDMSB3_0511).

[Reaction sequence 60]
1. 3-Phospho-D-glycerate <=> 3-Phosphonooxypyruvate. 3-Phospho-D-glycerate + NAD+ <=> 3-Phosphonooxypyruvate + NADH + H+ (R01513, EC 1.1.1.95). Catalysed by D-3-phosphoglycerate dehydrogenase / 2-oxoglutarate reductase: PDMSB3_0100.
2. 3-Phosphonooxypyruvate <=> O-Phospho-L-serine. O-Phospho-L-serine + 2-Oxoglutarate <=> 3-Phosphonooxypyruvate + L-Glutamate (R04173, EC 2.6.1.52). Catalysed by phosphoserine aminotransferase: serC (PDMSB3_3312).
3. O-Phospho-L-serine <=> L-Serine. O-Phospho-L-serine + H2O <=> L-Serine + Orthophosphate (R00582, EC 3.1.3.3). Catalysed by phosphoserine phosphatase: PDMSB3_1963.

[Reaction sequence 61]
1. Chorismate <=> Prephenate (R01715, EC 5.4.99.5). Catalysed by chorismate mutase: PDMSB3_3377; chorismate mutase / prephenate dehydratase: pheA (PDMSB3_3311).
2. Prephenate <=> Phenylpyruvate. Prephenate <=> Phenylpyruvate + H2O + CO2 (R01373, EC 4.2.1.51, 4.2.1.91). Catalysed by cyclohexadienyl dehydratase: pheC (PDMSB3_4292); chorismate mutase / prephenate dehydratase: pheA.
3. Phenylpyruvate <=> L-Phenylalanine. L-Phenylalanine + 2-Oxoglutarate <=> Phenylpyruvate + L-Glutamate (R00694, EC 2.6.1.57, 2.6.1.9). Catalysed by histidinol-phosphate aminotransferase: hisC; aromatic-amino-acid transaminase: tyrB.

[Reaction sequence 62]
1. L-Glutamate <=> L-Glutamyl 5-phosphate. ATP + L-Glutamate <=> ADP + L-Glutamyl 5-phosphate (R00239, EC 2.7.2.11). Catalysed by glutamate 5-kinase: proB (PDMSB3_3864).
2. L-Glutamyl 5-phosphate <=> L-Glutamate 5-semialdehyde. L-Glutamate 5-semialdehyde + Orthophosphate + NADP+ <=> L-Glutamyl 5-phosphate + NADPH + H+ (R03313, EC 1.2.1.41). Catalysed by glutamate-5-semialdehyde dehydrogenase: proA (PDMSB3_3796).
3. L-Glutamate 5-semialdehyde <=> (S)-1-Pyrroline-5-carboxylate. L-Glutamate 5-semialdehyde <=> (S)-1-Pyrroline-5-carboxylate + H2O (R03314). Non-enzymatic.
4. (S)-1-Pyrroline-5-carboxylate <=> L-Proline. L-Proline + NADP+ <=> (S)-1-Pyrroline-5-carboxylate + NADPH + H+ (R01251, EC 1.5.1.2). Catalysed by pyrroline-5-carboxylate reductase: proC (PDMSB3_0560), PDMSB3_1680.1.

[Reaction sequence 63]
1. Choline <=> Betaine aldehyde. Choline + Acceptor <=> Betaine aldehyde + Reduced acceptor (R01025, EC 1.1.99.1). Catalysed by choline dehydrogenase: betA (PDMSB3_1490.1).
2. Betaine aldehyde <=> Betaine. Betaine aldehyde + NAD+ + H2O <=> Betaine + NADH + 2 H+ (R02565, EC 1.2.1.8). Catalysed by betaine-aldehyde dehydrogenase: betB (PDMSB3_1491.1). Alternatively: Betaine aldehyde + NADP+ + H2O <=> Betaine + NADPH + 2 H+ (R02566, EC 1.2.1.8). Catalysed by betaine-aldehyde dehydrogenase: betB.

[Reaction sequence 64]
1. Phosphatidate <=> CDP-diacylglycerol. CTP + Phosphatidate <=> Diphosphate + CDP-diacylglycerol (R01799, EC 2.7.7.41). Catalysed by phosphatidate cytidylyltransferase: cdsA (PDMSB3_2588).
2. CDP-diacylglycerol <=> Phosphatidylserine. CDP-diacylglycerol + L-Serine <=> CMP + Phosphatidylserine (R01800, EC 2.7.8.8). Catalysed by CDP-diacylglycerol---serine O-phosphatidyltransferase: PDMSB3_1305.
3. Phosphatidylserine <=> Phosphatidylethanolamine. Phosphatidylserine <=> Phosphatidylethanolamine + CO2 (R02055, EC 4.1.1.65). Catalysed by phosphatidylserine decarboxylase: psd (PDMSB3_1304).

[Reaction sequence 65]
1. Carbamoyl phosphate + L-Ornithine <=> L-Citrulline. Carbamoyl phosphate + L-Ornithine <=> Orthophosphate + L-Citrulline (R01398, EC 2.1.3.3). Catalysed by ornithine carbamoyltransferase: argI (PDMSB3_2484), argF (PDMSB3_3610).
2. L-Citrulline + L-Aspartate <=> N-(L-Arginino)succinate. ATP + L-Citrulline + L-Aspartate <=> AMP + Diphosphate + N-(L-Arginino)succinate (R01954, EC 6.3.4.5). Catalysed by argininosuccinate synthase: argG (PDMSB3_3611).
3. N-(L-Arginino)succinate <=> L-Arginine + Fumarate. N-(L-Arginino)succinate <=> Fumarate + L-Arginine (R01086, EC 4.3.2.1). Catalysed by argininosuccinate lyase: argH (PDMSB3_0966).

[Reaction sequence 66]
1. D-Fructose 6-phosphate <=> D-Mannose 6-phosphate. D-Mannose 6-phosphate <=> D-Fructose 6-phosphate (R00772, EC 5.3.1.8). Catalysed by mannose-1-phosphate guanylyltransferase / mannose-6-phosphate isomerase: cpsB (PDMSB3_0014.3), cpsB (PDMSB3_0691), cpsB (PDMSB3_1353.1), xanB (PDMSB3_1820), cpsB (PDMSB3_2080), cpsB (PDMSB3_2912.1).
2. D-Mannose 6-phosphate <=> D-Mannose 1-phosphate (R01818, EC 5.4.2.8). Catalysed by phosphomannomutase / phosphoglucomutase: pgm.
3. D-Mannose 1-phosphate <=> GDP-mannose. GTP + D-Mannose 1-phosphate <=> Diphosphate + GDP-mannose (R00885, EC 2.7.7.13). Catalysed by mannose-1-phosphate guanylyltransferase / mannose-6-phosphate isomerase: cpsB, xanB.

[Reaction sequence 67]
1. GDP-mannose <=> GDP-4-dehydro-6-deoxy-D-mannose. GDP-mannose <=> GDP-4-dehydro-6-deoxy-D-mannose + H2O (R00888, EC 4.2.1.47). Catalysed by GDPmannose 4,6-dehydratase: gmd (PDMSB3_0695), gmd (PDMSB3_1358.1), gmd (PDMSB3_2093).
2. GDP-4-dehydro-6-deoxy-D-mannose <=> GDP-6-deoxy-D-talose. GDP-6-deoxy-D-talose + NAD+ <=> GDP-4-dehydro-6-deoxy-D-mannose + NADH + H+ (R03396, EC 1.1.1.135). Catalysed by GDP-6-deoxy-D-talose 4-dehydrogenase: PDMSB3_0752. Alternatively: GDP-6-deoxy-D-talose + NADP+ <=> GDP-4-dehydro-6-deoxy-D-mannose + NADPH + H+ (R03398, EC 1.1.1.135). Catalysed by GDP-6-deoxy-D-talose 4-dehydrogenase: PDMSB3_0752.

[Reaction sequence 68]
1. L-Serine <=> O-Acetyl-L-serine. L-Serine + Acetyl-CoA <=> O-Acetyl-L-serine + CoA (R00586, EC 2.3.1.30). Catalysed by serine O-acetyltransferase: PDMSB3_0852.1, srpH (PDMSB3_1528.1), PDMSB3_1585, PDMSB3_2665, srpH (PDMSB3_2757.1).
2. O-Acetyl-L-serine + Hydrogen sulfide <=> L-Cysteine. O-Acetyl-L-serine + Hydrogen sulfide <=> L-Cysteine + Acetate (R00897, EC 2.5.1.47). Catalysed by cysteine synthase: cysK (PDMSB3_1441), cysK (PDMSB3_1587).

[Reaction sequence 69]
1. L-Glutamate <=> gamma-L-Glutamyl-L-cysteine. ATP + L-Glutamate + L-Cysteine <=> ADP + Orthophosphate + gamma-L-Glutamyl-L-cysteine (R00894, EC 6.3.2.2). Catalysed by glutamate---cysteine ligase: PDMSB3_0353, gshA (PDMSB3_4357); glutamate---cysteine ligase / carboxylate-amine ligase: PDMSB3_4332.
2. gamma-L-Glutamyl-L-cysteine <=> Glutathione. ATP + gamma-L-Glutamyl-L-cysteine + Glycine <=> ADP + Orthophosphate + Glutathione (R00497, EC 6.3.2.3). Catalysed by glutathione synthase: gshB (PDMSB3_0354).

[Reaction sequence 70]
1. Acetyl-CoA <=> Acetyl phosphate. Acetyl-CoA + Orthophosphate <=> CoA + Acetyl phosphate (R00230, EC 2.3.1.8). Catalysed by phosphate acetyltransferase: PDMSB3_3091.1.
2. Acetyl phosphate <=> Acetate. ATP + Acetate <=> ADP + Acetyl phosphate (R00315, EC 2.7.2.1). Catalysed by acetate kinase: ackA (PDMSB3_1764.1), ackA (PDMSB3_3092.1).

[Reaction sequence 71]
1. (S)-Malate <=> Pyruvate + CO2. (S)-Malate + NADP+ <=> Pyruvate + CO2 + NADPH + H+ (R00216, EC 1.1.1.40). Catalysed by malate dehydrogenase (oxaloacetate-decarboxylating)(NADP+): maeB (PDMSB3_3817), maeB (PDMSB3_4121).
2. Pyruvate <=> Phosphoenolpyruvate. ATP + Pyruvate + Orthophosphate <=> AMP + Phosphoenolpyruvate + Diphosphate (R00206, EC 2.7.9.1). Catalysed by pyruvate, orthophosphate dikinase: PDMSB3_0402.1.

[Reaction sequence 72]
1. L-Proline <=> (S)-1-Pyrroline-5-carboxylate. L-Proline + Quinone <=> (S)-1-Pyrroline-5-carboxylate + Hydroquinone (R01253, EC 1.5.5.2). Catalysed by RHH-type transcriptional regulator, proline utilization regulon repressor / proline dehydrogenase / delta 1-pyrroline-5-carboxylate dehydrogenase: putA (PDMSB3_4286).
2. (S)-1-Pyrroline-5-carboxylate <=> L-Glutamate 5-semialdehyde. L-Glutamate 5-semialdehyde <=> (S)-1-Pyrroline-5-carboxylate + H2O (R03314). Non-enzymatic.
3. L-Glutamate 5-semialdehyde <=> L-Glutamate. L-Glutamate 5-semialdehyde + NADP+ + H2O <=> L-Glutamate + NADPH + H+ (R13148, EC 1.2.1.88). Catalysed by RHH-type transcriptional regulator, proline utilization regulon repressor / proline dehydrogenase / delta 1-pyrroline-5-carboxylate dehydrogenase: putA.

[Reaction sequence 73]
1. UDP-N-acetyl-alpha-D-glucosamine <=> UDP-N-acetyl-D-mannosamine (R00420, EC 5.1.3.14). Catalysed by UDP-N-acetylglucosamine 2-epimerase (non-hydrolysing): rffE (PDMSB3_0053.3), rffE (PDMSB3_0764), rffE (PDMSB3_2723.1).
2. UDP-N-acetyl-D-mannosamine <=> UDP-N-acetyl-D-mannosaminouronate. UDP-N-acetyl-D-mannosamine + 2 NAD+ + H2O <=> UDP-N-acetyl-D-mannosaminouronate + 2 NADH + 2 H+ (R03317, EC 1.1.1.336). Catalysed by UDP-N-acetyl-D-mannosaminuronic acid dehydrogenase: rffD (PDMSB3_0845.1).

[Reaction sequence 74 (genes listed for only part of it)]
1. Uroporphyrinogen III <=> Precorrin 2. 2 S-Adenosyl-L-methionine + Uroporphyrinogen III <=> 2 S-Adenosyl-L-homocysteine + Precorrin 2 (R03194, EC 2.1.1.107). Catalysed by uroporphyrin-III C-methyltransferase: PDMSB3_0854, cobA (PDMSB3_1435.1), cobA (PDMSB3_2110); uroporphyrinogen III methyltransferase / synthase: PDMSB3_0974.
2. Precorrin 2 <=> Sirohydrochlorin. Reaction R03947. No gene is listed for this step.
3. Sirohydrochlorin <=> Cobalt-sirohydrochlorin. Sirohydrochlorin + Cobalt ion <=> Cobalt-sirohydrochlorin + 2 H+ (R05807, EC 4.99.1.3). Catalysed by sirohydrochlorin cobaltochelatase: PDMSB3_0859.
4. Cobalt-sirohydrochlorin <=> Cobalt-factor III. Cobalt-sirohydrochlorin + S-Adenosyl-L-methionine <=> Cobalt-factor III + S-Adenosyl-L-homocysteine (R05808, EC 2.1.1.151). Catalysed by precorrin-2/cobalt-factor-2 C20-methyltransferase: cobI (PDMSB3_1863.1).
5. Cobalt-factor III <=> Cobalt-precorrin 4. S-Adenosyl-L-methionine + Cobalt-factor III + Reduced acceptor <=> S-Adenosyl-L-homocysteine + Cobalt-precorrin 4 + Acceptor (R11580, EC 2.1.1.272). Catalysed by cobalt-precorrin 5A hydrolase / cobalt-factor III methyltransferase / precorrin-3B C17-methyltransferase: PDMSB3_1864.1.
6. Cobalt-precorrin 4 <=> Cobalt-precorrin 5A. Cobalt-precorrin 4 + S-Adenosyl-L-methionine <=> Cobalt-precorrin 5A + S-Adenosyl-L-homocysteine (R05810, EC 2.1.1.271). Catalysed by precorrin-4/cobalt-precorrin-4 C11-methyltransferase: cobM (PDMSB3_1857.1).
7. Cobalt-precorrin 5A <=> Cobalt-precorrin 5B. Cobalt-precorrin 5A + H2O <=> Cobalt-precorrin 5B + Acetaldehyde (R07772, EC 3.7.1.12). Catalysed by cobalt-precorrin 5A hydrolase: PDMSB3_1434.1; cobalt-precorrin 5A hydrolase / cobalt-factor III methyltransferase / precorrin-3B C17-methyltransferase: PDMSB3_1864.1.
8. Cobalt-precorrin 5B <=> Cobalt-precorrin 6. Cobalt-precorrin 5B + S-Adenosyl-L-methionine <=> Cobalt-precorrin 6 + S-Adenosyl-L-homocysteine (R07773, EC 2.1.1.195). Catalysed by cobalt-precorrin-5B (C1)-methyltransferase: cbiD (PDMSB3_1859.1).
9. Cobalt-precorrin 6 <=> Cobalt-dihydro-precorrin 6. Cobalt-precorrin 6 + NADH + H+ <=> Cobalt-dihydro-precorrin 6 + NAD+ (R05812, EC 1.3.1.106). Catalysed by precorrin-6A/cobalt-precorrin-6A reductase: cobK (PDMSB3_1858.1).
10. Cobalt-dihydro-precorrin 6 <=> Cobalt-precorrin 7. Cobalt-dihydro-precorrin 6 + S-Adenosyl-L-methionine <=> Cobalt-precorrin 7 + S-Adenosyl-L-homocysteine + CO2 (R07774, EC 2.1.1.196). Catalysed by precorrin-6B C5,15-methyltransferase / cobalt-precorrin-6B C5,C15-methyltransferase: cobL (PDMSB3_1860.1).
11. Cobalt-precorrin 7 <=> Cobalt-precorrin 8. Cobalt-precorrin 7 + S-Adenosyl-L-methionine <=> Cobalt-precorrin 8 + S-Adenosyl-L-homocysteine (R07775, EC 2.1.1.289). Catalysed by precorrin-6B C5,15-methyltransferase / cobalt-precorrin-6B C5,C15-methyltransferase: cobL.
12. Cobalt-precorrin 8 <=> Cobyrinate (R05814, EC 5.4.99.60). Catalysed by precorrin-8X/cobalt-precorrin-8 methylmutase: cobH (PDMSB3_1862.1).
13. Cobyrinate <=> Cob(II)yrinate a,c diamide. Cobyrinate + 2 L-Glutamine + 2 ATP + 2 H2O <=> Cob(II)yrinate a,c diamide + 2 L-Glutamate + 2 ADP + 2 Orthophosphate (R05815, EC 6.3.5.11). Catalysed by cobyrinic acid a,c-diamide synthase: cobB (PDMSB3_1432.1).

[Reaction sequence 75 (genes listed for only part of it)]
1. Acetyl-CoA <=> Pyruvate. Reaction R01196 or R10866. No gene is listed for this step.
2. Pyruvate <=> Phosphoenolpyruvate. ATP + Pyruvate + H2O <=> AMP + Phosphoenolpyruvate + Orthophosphate (R00199, EC 2.7.9.2). Catalysed by pyruvate, water dikinase: ppsA (PDMSB3_2573). Alternatively: Reaction R00206 (PDMSB3_0402.1), as in step 2 of reaction sequence 71.
3. Phosphoenolpyruvate <=> Oxaloacetate. Orthophosphate + Oxaloacetate <=> H2O + Phosphoenolpyruvate + CO2 (R00345, EC 4.1.1.31). Catalysed by phosphoenolpyruvate carboxylase: ppc (PDMSB3_0971).
4. Oxaloacetate <=> (S)-Malate. Reaction R00342 (mdh), as in step 10 of reaction sequence 4.
5. (S)-Malate <=> Fumarate. Reaction R01082 (fumA, fumC), as in step 9 of reaction sequence 4.
6. Fumarate <=> Succinate. Reaction R02164 (sdhA, sdhB, PDMSB3_0156.1, PDMSB3_0157.1), as in step 8 of reaction sequence 4.
7. Succinate <=> Succinyl-CoA. Reaction R00405 (sucD, sucC), as in step 7 of reaction sequence 4.
8. Succinyl-CoA <=> 2-Oxoglutarate. Reaction R01197. No gene is listed for this step.
9. 2-Oxoglutarate <=> Isocitrate. Reaction R00267 (icd), as in step 3 of reaction sequence 4.
10. Isocitrate <=> cis-Aconitate. Reaction R01900 (acnA, acnB), as in step 2 of reaction sequence 4.
11. cis-Aconitate <=> Citrate. Reaction R01325 (acnA, acnB), as in step 2 of reaction sequence 4.
12. Citrate <=> (3S)-Citryl-CoA. Reaction R01322. No gene is listed for this step.
13. (3S)-Citryl-CoA <=> Oxaloacetate + Acetyl-CoA. Reaction R00354. No gene is listed for this step.

[Reaction sequence 76]
1. D-Ribulose 1,5-bisphosphate <=> 2-Phosphoglycolate + 3-Phospho-D-glycerate. D-Ribulose 1,5-bisphosphate + Oxygen <=> 3-Phospho-D-glycerate + 2-Phosphoglycolate (R03140, EC 4.1.1.39). Catalysed by ribulose-bisphosphate carboxylase large chain: cbbL; ribulose-bisphosphate carboxylase small chain: cbbS.
2. 2-Phosphoglycolate <=> Glycolate. 2-Phosphoglycolate + H2O <=> Glycolate + Orthophosphate (R01334, EC 3.1.3.18). Catalysed by phosphoglycolate phosphatase: cbbZC (PDMSB3_0586.1), PDMSB3_3226, PDMSB3_3921.
3. Glycolate + Oxygen <=> Glyoxylate + Hydrogen peroxide (R00475, EC 1.1.3.15). Catalysed by glycolate dehydrogenase FAD-linked subunit: glcD (PDMSB3_0564), glcD (PDMSB3_1056), glcD (PDMSB3_2106); glycolate dehydrogenase FAD-binding subunit: glcE (PDMSB3_0563), glcE (PDMSB3_1055), glcE (PDMSB3_2105); glycolate dehydrogenase iron-sulfur subunit: glcF (PDMSB3_0562), glcF (PDMSB3_1054), glcF (PDMSB3_2104).

This pathway is Metabolic pathways - Paraburkholderia dioscoreae.
KEGG pathway pdio01100
